Pathway: Nicotinate and nicotinamide metabolism - Metamycoplasma hominis ATCC 27545
KEGG pathway mhom00760
Organism: Metamycoplasma hominis ATCC 27545 (Prokaryotes > Bacteria > Mycoplasmatota > Metamycoplasma)
Projected from a reference pathway through KEGG orthologs, so not all of it need apply to this organism.
Class: Metabolism > Metabolism of cofactors and vitamins

Reactions:
- Nicotinate D-ribonucleotide <=> Deamino-NAD+. ATP + Nicotinate D-ribonucleotide <=> Diphosphate + Deamino-NAD+ (R03005, EC 2.7.7.18). Catalysed by nicotinate-nucleotide adenylyltransferase: nadD (MLBD4_00670).
- Deamino-NAD+ => NAD+. ATP + Deamino-NAD+ + Ammonia <=> AMP + Diphosphate + NAD+ (R00189, EC 6.3.1.5). Catalysed by NAD+ synthase: nadE (MLBD4_01015).
- Nicotinate D-ribonucleotide <=> Nicotinate. Nicotinate D-ribonucleotide + Diphosphate + ADP + Orthophosphate <=> Nicotinate + 5-Phospho-alpha-D-ribose 1-diphosphate + ATP + H2O + H+ (R01724, EC 6.3.4.21). Catalysed by nicotinate phosphoribosyltransferase: pncB (MLBD4_03080).
- Nicotinate D-ribonucleoside <=> Nicotinate. Nicotinate D-ribonucleoside + Orthophosphate <=> Nicotinate + alpha-D-Ribose 1-phosphate + H+ (R02295, EC 2.4.2.1). Catalysed by purine-nucleoside phosphorylase: deoD (MLBD4_01980).
- Nicotinamide D-ribonucleotide <=> NAD+. ATP + Nicotinamide D-ribonucleotide <=> Diphosphate + NAD+ (R00137, EC 2.7.7.18). Catalysed by nicotinate-nucleotide adenylyltransferase: nadD.
- Nicotinamide-beta-riboside <=> Nicotinamide. Nicotinamide-beta-riboside + Orthophosphate <=> Nicotinamide + alpha-D-Ribose 1-phosphate (R02294, EC 2.4.2.1). Catalysed by purine-nucleoside phosphorylase: deoD.
